One subsystem of E. coli iJR904 (bioasp/meneco-pp), a genome-scale metabolic model of an organism or community that the file does not name: 16 reactions.
The model file names no subsystems; reactions are grouped by the subsystem or pathway that their identifiers have in BiGG, VMH, KEGG or MetaCyc, so a group may be only a fragment of its pathway.

reaction | equation | compartment | EC | gene rule | PMID
Chorismate synthase | 5-O-(1-Carboxyvinyl)-3-phosphoshikimate → Phosphate + Chorismate | cytosol | 4.2.3.5 | - | -
Anthranilate synthase | Chorismate + gln-L → Pyruvate + H+ + glu-L + Anthranilate | cytosol | 4.1.3.27 | - | -
Anthranilate phosphoribosyltransferase | Anthranilate + 5-Phospho-alpha-D-ribose 1-diphosphate → N-(5-Phospho-D-ribosyl)anthranilate + Diphosphate | cytosol | 2.4.2.18 | - | -
Phosphoribosylanthranilate isomerase (irreversible) | N-(5-Phospho-D-ribosyl)anthranilate → 1-(2-Carboxyphenylamino)-1-deoxy-D-ribulose 5-phosphate | cytosol | 5.3.1.24 | - | -
Indole-3-glycerol-phosphate synthase | 1-(2-Carboxyphenylamino)-1-deoxy-D-ribulose 5-phosphate + H+ → CO2 + C'-(3-Indolyl)-glycerol 3-phosphate + H2O | cytosol | 4.1.1.48 | - | -
Tryptophan synthase (indoleglycerol phosphate) | C'-(3-Indolyl)-glycerol 3-phosphate + ser-L → trp-L + H2O + Glyceraldehyde 3-phosphate | cytosol | 4.2.1.20 | - | -
Tryptophanase (L-tryptophan) | H2O + trp-L ⇌ Pyruvate + Indole + Ammonium | cytosol | 4.1.99.1 | - | -
Tryptophan synthase (indole) | Indole + ser-L → trp-L + H2O | cytosol | 4.2.1.122, 4.2.1.20 | - | -
Tryptophan synthase (indoleglycerol phosphate) | C'-(3-Indolyl)-glycerol 3-phosphate → Indole + Glyceraldehyde 3-phosphate | cytosol | 4.1.2.8, 4.2.1.20 | - | -
Phenylalanine transaminase | 2-Oxoglutarate + phe-L ⇌ glu-L + Phenylpyruvate | cytosol | 2.6.1.1, 2.6.1.5, 2.6.1.57 | - | -
Tyrosine transaminase | 2-Oxoglutarate + tyr-L ⇌ glu-L + 3-(4-Hydroxyphenyl)pyruvate | cytosol | 2.6.1.1, 2.6.1.5, 2.6.1.57 | - | -
Chorismate mutase | Chorismate → Prephenate | cytosol | 5.4.99.5 | - | -
Prephenate dehydrogenase | NAD+ + Prephenate → CO2 + NADH + 3-(4-Hydroxyphenyl)pyruvate | cytosol | 1.3.1.12 | - | -
Prephenate dehydratase | H+ + Prephenate → CO2 + Phenylpyruvate + H2O | cytosol | 4.2.1.51, 4.2.1.91 | - | -
3-deoxy-D-arabino-heptulosonate 7-phosphate synthetase | D-Erythrose 4-phosphate + H2O + Phosphoenolpyruvate → Phosphate + 2-Dehydro-3-deoxy-D-arabino-heptonate 7-phosphate | cytosol | 2.5.1.54 | - | -
Shikimate dehydrogenase | 3-Dehydroshikimate + H+ + NADPH ⇌ Shikimate + NADP+ | cytosol | 1.1.1.25, 1.1.1.282 | - | -

Subsystem: Tyrosine, Tryptophan, and Phenylalanine Metabolism